ethylene glycol biosynthesis (engineered) in an organism or community that the file does not name
Subsystem of B_producta (DriesClose/Validation-PaRMMoSaHN), a genome-scale metabolic model of an organism or community that the file does not name. It holds 7 reactions and 7 genes.

reaction | equation | compartment | EC | gene rule | PMID
Ethanol:NADP+ oxidoreductase | NADP + Ethanol ⇌ H+ + NADPH + Acetaldehyde | cytosol | 1.1.1.2 | OCPOBL_02805 | -
Glycerol:NADP+ oxidoreductase | NADP + Glycerol ⇌ H+ + NADPH + D-Glyceraldehyde | cytosol | 1.1.1.21, 1.1.1.139 | OCPOBL_02805 or OCPOBL_05505 or OCPOBL_23490 | -
2-dehydro-3-deoxy-L-pentonate glycolaldehyde-lyase (pyruvate-forming) | 2-Dehydro-3-deoxy-L-pentonate ⇌ Pyruvate + Glycolaldehyde | cytosol | 4.1.2.28 | OCPOBL_16620 | -
2-dehydro-3-deoxy-D-pentonate glycolaldehyde-lyase (pyruvate-forming) | 2-Dehydro-3-deoxy-D-xylonate ⇌ Pyruvate + Glycolaldehyde | cytosol | 4.1.2.28 | OCPOBL_16620 | -
D-Xylonate hydro-lyase | D-Xylonate → H2O + 2-Dehydro-3-deoxy-D-xylonate | cytosol | 4.2.1.82 | OCPOBL_03990 or OCPOBL_16680 or OCPOBL_18315 | -
indole-3-ethanol:NADP+ oxidoreductase | NADP + Tryptophol ⇌ H+ + NADPH + Indoleacetaldehyde | cytosol | 1.1.1.2 | OCPOBL_02805 | -
6-Hydroxyhexanoate:NADP+ oxidoreductase | NADP + 6-Hydroxyhexanoate ⇌ H+ + NADPH + 6-Oxohexanoate | cytosol | 1.1.1.2 | OCPOBL_02805 | -

Genes: OCPOBL_02805, OCPOBL_05505, OCPOBL_23490, OCPOBL_16620, OCPOBL_03990, OCPOBL_16680, OCPOBL_18315